One subsystem of model_pulcherrima_curado (saranicolesousa/S4WC), a genome-scale metabolic model of an organism or community that the file does not name: 45 reactions and 6 genes.
The model file names no subsystems; reactions are grouped by the subsystem or pathway that their identifiers have in BiGG, VMH, KEGG or MetaCyc, so a group may be only a fragment of its pathway.

reaction | equation | compartment | EC | gene rule | PMID
enoyl-CoA hydratase (4.2.1.-|2.3.1.-) | (R)-3-hydroxy-decanoyl-[acp] + 2 H+ -> H2O + (2E)-decenoyl-[acp] | mitochondrion | 4.2.1.-, 2.3.1.- | - | -
enoyl-CoA hydratase (4.2.1.-|2.3.1.-) | (R)-3-hydroxy-dodecanoyl-[acp] + 2 H+ -> H2O + (2E)-dodecenoyl-[acp] | cytosol | 4.2.1.-, 2.3.1.- | - | -
enoyl-CoA hydratase (4.2.1.-|2.3.1.-) | (R)-3-hydroxy-palmitoyl-[acp] + 2 H+ -> H2O + (2E)-hexadecenoyl-[acp] | cytosol | 4.2.1.-, 2.3.1.- | - | -
enoyl-CoA hydratase (4.2.1.-|2.3.1.-) | (R)-3-hydroxy-stearoyl-[acp] + 2 H+ -> H2O + (2E)-octadecenoyl-[acp] | cytosol | 4.2.1.-, 2.3.1.- | - | -
enoyl-CoA hydratase (4.2.1.-|2.3.1.-) | (R)-3-hydroxy-stearoyl-[acp] + 2 H+ -> H2O + (2E)-octadecenoyl-[acp] | mitochondrion | 4.2.1.-, 2.3.1.- | - | -
enoyl-CoA hydratase (4.2.1.-|2.3.1.-) | (R)-3-hydroxy-tetradecanoyl-[acp] + 4 H+ -> H2O + (2E)-tetradecenoyl-[acp] | cytosol | 4.2.1.-, 2.3.1.- | - | -
enoyl-CoA hydratase (4.2.1.-|2.3.1.-) | (R)-3-hydroxy-tetradecanoyl-[acp] + 4 H+ -> H2O + (2E)-tetradecenoyl-[acp] | mitochondrion | 4.2.1.-, 2.3.1.- | - | -
acetyl-CoA:carbon-dioxide ligase (ADP-forming) (6.4.1.2) | acetyl-CoA(4-) + ATP(4-) + hydrogencarbonate -> ADP(3-) + H+ + malonyl-CoA(5-) + phosphate | cytosol | 6.4.1.2, 6.3.4.14 | QBM89180.1 | -
Malonyl-CoA:[acyl-carrier-protein] S-malonyltransferase (2.3.1.39|2.3.1.85|2.3.1.86|2.3.1.-) | holo-[acp] + malonyl-CoA(5-) <-> coenzyme A(4-) + malonyl-[acp] | cytosol | 2.3.1.39, 2.3.1.85, 2.3.1.86, 2.3.1.- | QBM90908.1 | -
acetyl-CoA:[acyl-carrier-protein] S-acetyltransferase (2.3.1.38) | acyl-carrier protein + coenzyme A(4-) <-> acyl-CoA + holo-[acp] | cytosol | 2.3.1.38, 2.3.1.85, 2.3.1.86, 2.3.1.- | QBM90908.1 | -
[acyl-carrier-protein] S-acetyltransferase (2.3.1.38) | holo-[acp] + acetyl-CoA(4-) <-> acetyl-[acp] + coenzyme A(4-) + H+ | cytosol | 2.3.1.38, 2.3.1.85, 2.3.1.86, 2.3.1.- | QBM90908.1 | -
fatty-acyl-CoA synthase (2.3.1.41|2.3.1.85|2.3.1.86|2.3.1.179|2.3.1.-) | acetyl-[acp] + H+ + malonyl-[acp] -> holo-[acp] + acetoacetyl-[acp] + CO2 | cytosol | 2.3.1.41, 2.3.1.85, 2.3.1.86, 2.3.1.179, 2.3.1.- | QBM87649.1 or QBM86190.1 | -
[acyl-carrier-protein] S-acyltransferase (3.1.38|2.3.1.85|2.3.1.86|2.3.1.-) | butyryl-[acp] + coenzyme A(4-) <-> holo-[acp] + butyryl-CoA(4-) | cytosol | 2.3.1.38, 2.3.1.85, 2.3.1.86, 2.3.1.- | QBM90908.1 | -
[acyl-carrier-protein] S-acyltransferase (2.3.1.38|2.3.1.39) | decanoyl-[acp] + coenzyme A(4-) <-> holo-[acp] + decanoyl-CoA | cytosol | 2.3.1.38, 2.3.1.85, 2.3.1.86, 2.3.1.- | QBM90908.1 | -
[acyl-carrier-protein] S-acyltransferase (2.3.1.38|2.3.1.39) | dodecanoyl-[acp] + coenzyme A(4-) <-> holo-[acp] + dodecanoyl-CoA | cytosol | 2.3.1.38, 2.3.1.85, 2.3.1.86, 2.3.1.- | QBM90908.1 | -
[acyl-carrier-protein] S-acyltransferase (2.3.1.38|2.3.1.39) | palmitoyl-[acp] + coenzyme A(4-) <-> holo-[acp] + palmitoyl-CoA(4-) | cytosol | 2.3.1.38, 2.3.1.85, 2.3.1.86, 2.3.1.- | QBM90908.1 | -
[acyl-carrier-protein] S-acyltransferase (2.3.1.38|2.3.1.39) | hexanoyl-[acp] + coenzyme A(4-) <-> holo-[acp] + hexanoyl-CoA(4-) | cytosol | 2.3.1.38, 2.3.1.85, 2.3.1.86, 2.3.1.- | QBM90908.1 | -
[acyl-carrier-protein] S-acyltransferase (2.3.1.38|2.3.1.39) | octanoyl-[acp] + coenzyme A(4-) <-> holo-[acp] + octanoyl-CoA(4-) | cytosol | 2.3.1.38, 2.3.1.85, 2.3.1.86, 2.3.1.- | QBM90908.1 | -
[acyl-carrier-protein] S-acyltransferase (2.3.1.38|2.3.1.39) | stearoyl-[acp] + coenzyme A(4-) <-> holo-[acp] + stearoyl-CoA(4-) | cytosol | 2.3.1.38, 2.3.1.85, 2.3.1.86, 2.3.1.- | QBM90908.1 | -
[acyl-carrier-protein] S-acyltransferase (2.3.1.38|2.3.1.39) | tetradecanoyl-[acp] + coenzyme A(4-) <-> holo-[acp] + myristoyl-CoA(4-) | cytosol | 2.3.1.38, 2.3.1.85, 2.3.1.86, 2.3.1.- | QBM90908.1 | -
3-oxoacyl-[acyl-carrier-protein] reductase (1.1.1.100) | acetoacetyl-[acp] + NADPH(4-) -> (R)-3-hydroxy-butanoyl-[acp] + NADP(3-) | cytosol | 1.1.1.100 | QBM89762.1 or QBM89899.1 | -
Decanoyl-[acyl-carrier protein]:malonyl-[acyl-carrier-protein] C-acyltransferase (decarboxylating) (2.3.1.41) | decanoyl-[acp] + malonyl-[acp] -> 3-oxo-dodecanoyl-[acp] + holo-[acp] + CO2 + H+ | cytosol | 2.3.1.41, 2.3.1.85, 2.3.1.86, 2.3.1.179, 2.3.1.- | QBM87649.1 or QBM86190.1 | -
dodecanoyl-[acyl-carrier-protein]:malonyl-[acyl-carrier-protein] C-acyltransferase (decarboxylating) (2.3.1.41) | dodecanoyl-[acp] + malonyl-[acp] -> 3-oxo-tetradecanoyl-[acp] + holo-[acp] + CO2 + 3 H+ | cytosol | 2.3.1.41, 2.3.1.85, 2.3.1.86, 2.3.1.179, 2.3.1.- | QBM87649.1 or QBM86190.1 | -
butyryl-[acyl-carrier protein]:malonyl-[acyl-carrier-protein] C-acyltransferase (decarboxylating) (2.3.1.41) | butyryl-[acp] + malonyl-[acp] + H+ -> 3-oxo-hexanoyl-[acp] + holo-[acp] + CO2 | cytosol | 2.3.1.41, 2.3.1.85, 2.3.1.86, 2.3.1.179, 2.3.1.- | QBM87649.1 or QBM86190.1 | -
Tetradecanoyl-[acyl-carrier protein]:malonyl-[acyl-carrier-protein] C-acyltransferase (decarboxylating) (2.3.1.86) | tetradecanoyl-[acp] + malonyl-[acp] + H+ -> 3-oxo-hexadecanoyl-[acp] + holo-[acp] + CO2 | cytosol | 2.3.1.41, 2.3.1.85, 2.3.1.86, 2.3.1.179, 2.3.1.- | QBM87649.1 or QBM86190.1 | -
acetyl-CoA:carbon-dioxide ligase (ADP-forming) (6.4.1.2) | acetyl-CoA(4-) + ATP(4-) + hydrogencarbonate -> ADP(3-) + H+ + malonyl-CoA(5-) + phosphate | mitochondrion | 6.4.1.2, 6.3.4.14 | QBM89180.1 | -
Malonyl-CoA:[acyl-carrier-protein] S-malonyltransferase (2.3.1.39|2.3.1.85|2.3.1.86|2.3.1.-) | holo-[acp] + malonyl-CoA(5-) <-> coenzyme A(4-) + malonyl-[acp] | mitochondrion | 2.3.1.39, 2.3.1.85, 2.3.1.86, 2.3.1.- | QBM90908.1 | -
[acyl-carrier-protein] S-acetyltransferase (2.3.1.38) | holo-[acp] + acetyl-CoA(4-) <-> acetyl-[acp] + coenzyme A(4-) + H+ | mitochondrion | 2.3.1.38, 2.3.1.85, 2.3.1.86, 2.3.1.- | QBM90908.1 | -
fatty-acyl-CoA synthase (2.3.1.41|2.3.1.85|2.3.1.86|2.3.1.179|2.3.1.-) | acetyl-[acp] + H+ + malonyl-[acp] -> holo-[acp] + acetoacetyl-[acp] + CO2 | mitochondrion | 2.3.1.41, 2.3.1.85, 2.3.1.86, 2.3.1.179, 2.3.1.- | QBM87649.1 or QBM86190.1 | -
[acyl-carrier-protein] S-acyltransferase (3.1.38|2.3.1.85|2.3.1.86|2.3.1.-) | butyryl-[acp] + coenzyme A(4-) <-> holo-[acp] + butyryl-CoA(4-) | mitochondrion | 2.3.1.38, 2.3.1.85, 2.3.1.86, 2.3.1.- | QBM90908.1 | -
[acyl-carrier-protein] S-acyltransferase (2.3.1.38|2.3.1.39) | decanoyl-[acp] + coenzyme A(4-) <-> holo-[acp] + decanoyl-CoA | mitochondrion | 2.3.1.38, 2.3.1.85, 2.3.1.86, 2.3.1.- | QBM90908.1 | -
[acyl-carrier-protein] S-acyltransferase (2.3.1.38|2.3.1.39) | dodecanoyl-[acp] + coenzyme A(4-) <-> holo-[acp] + dodecanoyl-CoA | mitochondrion | 2.3.1.38, 2.3.1.85, 2.3.1.86, 2.3.1.- | QBM90908.1 | -
[acyl-carrier-protein] S-acyltransferase (2.3.1.38|2.3.1.39) | palmitoyl-[acp] + coenzyme A(4-) <-> holo-[acp] + palmitoyl-CoA(4-) | mitochondrion | 2.3.1.38, 2.3.1.85, 2.3.1.86, 2.3.1.- | QBM90908.1 | -
[acyl-carrier-protein] S-acyltransferase (2.3.1.38|2.3.1.39) | hexanoyl-[acp] + coenzyme A(4-) <-> holo-[acp] + hexanoyl-CoA(4-) | mitochondrion | 2.3.1.38, 2.3.1.85, 2.3.1.86, 2.3.1.- | QBM90908.1 | -
[acyl-carrier-protein] S-acyltransferase (2.3.1.38|2.3.1.39) | octanoyl-[acp] + coenzyme A(4-) <-> holo-[acp] + octanoyl-CoA(4-) | mitochondrion | 2.3.1.38, 2.3.1.85, 2.3.1.86, 2.3.1.- | QBM90908.1 | -
[acyl-carrier-protein] S-acyltransferase (2.3.1.38|2.3.1.39) | stearoyl-[acp] + coenzyme A(4-) <-> holo-[acp] + stearoyl-CoA(4-) | mitochondrion | 2.3.1.38, 2.3.1.85, 2.3.1.86, 2.3.1.- | QBM90908.1 | -
[acyl-carrier-protein] S-acyltransferase (2.3.1.38|2.3.1.39) | tetradecanoyl-[acp] + coenzyme A(4-) <-> holo-[acp] + myristoyl-CoA(4-) | mitochondrion | 2.3.1.38, 2.3.1.85, 2.3.1.86, 2.3.1.- | QBM90908.1 | -
3-oxoacyl-[acyl-carrier-protein] reductase (1.1.1.100) | acetoacetyl-[acp] + NADPH(4-) -> (R)-3-hydroxy-butanoyl-[acp] + NADP(3-) | mitochondrion | 1.1.1.100 | QBM89762.1 or QBM89899.1 | -
dodecanoyl-[acyl-carrier-protein]:malonyl-[acyl-carrier-protein] C-acyltransferase (decarboxylating) (2.3.1.41) | dodecanoyl-[acp] + malonyl-[acp] -> 3-oxo-tetradecanoyl-[acp] + holo-[acp] + CO2 + 3 H+ | mitochondrion | 2.3.1.41, 2.3.1.85, 2.3.1.86, 2.3.1.179, 2.3.1.- | QBM87649.1 or QBM86190.1 | -
butyryl-[acyl-carrier protein]:malonyl-[acyl-carrier-protein] C-acyltransferase (decarboxylating) (2.3.1.41) | butyryl-[acp] + malonyl-[acp] + H+ -> 3-oxo-hexanoyl-[acp] + holo-[acp] + CO2 | mitochondrion | 2.3.1.41, 2.3.1.85, 2.3.1.86, 2.3.1.179, 2.3.1.- | QBM87649.1 or QBM86190.1 | -
Decanoyl-[acyl-carrier protein]:malonyl-[acyl-carrier-protein] C-acyltransferase (decarboxylating) (2.3.1.41) | decanoyl-[acp] + malonyl-[acp] -> 3-oxo-dodecanoyl-[acp] + holo-[acp] + CO2 + H+ | mitochondrion | 2.3.1.41, 2.3.1.85, 2.3.1.86, 2.3.1.179, 2.3.1.- | QBM87649.1 or QBM86190.1 | -
Tetradecanoyl-[acyl-carrier protein]:malonyl-[acyl-carrier-protein] C-acyltransferase (decarboxylating) (2.3.1.86)_0_0_1_0_0_0_0_1_0_0_0_0_1_0_0_0_0_1_0_0_0_0_1_0_0 | tetradecanoyl-[acp] + malonyl-[acp] + H+ -> 3-oxo-hexadecanoyl-[acp] + holo-[acp] + CO2 | mitochondrion | 2.3.1.41, 2.3.1.85, 2.3.1.86, 2.3.1.179, 2.3.1.- | QBM87649.1 or QBM86190.1 | -
enoyl-CoA hydratase (4.2.1.-|2.3.1.-) | (R)-3-hydroxy-dodecanoyl-[acp] + 2 H+ -> H2O + (2E)-dodecenoyl-[acp] | mitochondrion | 4.2.1.-, 2.3.1.- | - | -
enoyl-CoA hydratase (4.2.1.-|2.3.1.-)_0_0_1_0_0_0_0_1_0_0_0_0_1_0_0_0_0_1_0_0_0_0_1_0_0 | (R)-3-hydroxy-palmitoyl-[acp] + 2 H+ -> (2E)-hexadecenoyl-[acp] + H2O | mitochondrion | 4.2.1.-, 2.3.1.- | - | -
enoyl-CoA hydratase (4.2.1.-|2.3.1.-)_0_0_0_0_1_0_0_0_0_1_0_0_0_0_1_0_0_0_0_1_0_0_0_0_1 | (R)-3-hydroxy-decanoyl-[acp] + 2 H+ -> (2E)-decenoyl-[acp] + H2O | cytosol | 4.2.1.-, 2.3.1.- | - | -

Genes: QBM89762.1, QBM89899.1, QBM90908.1, QBM87649.1, QBM86190.1, QBM89180.1

Subsystem: Fatty acid biosynthesis